AGORA2 Streptococcus pneumoniae GA44500: Thiamine metabolism
Organism: Streptococcus pneumoniae GA44500
9 reactions and 12 genes.

1. tRNA uracil 4-sulfurtransferase (THII)
   Adenylyl-[ThiS protein] + S-sulfanylcysteine-[IscS protein] + NADPH ⇌ AMP + HS-[IscS protein] + NADP+ + Thiocarboxy-[ThiS protein]  (cytosol)
   Genes: 760826.3.940_15.peg

2. thiazole phosphate synthesis (THZPSN)
   ATP + L-cysteine + 1-deoxy-D-xylulose 5-phosphate + L-tyrosine → 4-Hydroxy-benzyl alcohol + 4-Methyl-5-(2-phosphoethyl)-thiazole + L-alanine + AMP + CO2 + H2O + H+ + Diphosphate  (cytosol)
   Genes: unknown genes and SPAR85_RS09340 and unknown genes

3. thiamine-phosphate diphosphorylase (TMPPP), EC 2.5.1.3
   2-Methyl-4-amino-5-hydroxymethylpyrimidine diphosphate + 4-Methyl-5-(2-phosphoethyl)-thiazole + H+ → Diphosphate + Thiamin monophosphate  (cytosol)
   Genes: SPAR85_RS07510 or SPAR85_RS07475

4. Thiamine-phosphate diphosphorylase (TMPPP_1)
   2-Methyl-4-amino-5-hydroxymethylpyrimidine diphosphate + 4-Methyl-5-[2-(phosphonooxy)ethyl]-1,3-thiazole-2-carboxylate + 2 H+ ⇌ CO2 + Diphosphate + Thiamin monophosphate  (cytosol)
   Genes: 760826.3.769_5.peg or 760826.3.776_5.peg

5. Thiamin Pyrophosphokinase (Ec 2.7.6.2) (TMDPK)
   ATP + Thiamin → AMP + H+ + Thiamine diphosphate  (cytosol)
   Genes: SPAR85_RS13650

6. thiaminase (TMN), EC 3.5.99.2
   H2O + Thiamin → 4-Amino-5-hydroxymethyl-2-methylpyrimidine + 4-Methyl-5-(2-hydroxyethyl)-thiazole + H+  (cytosol)
   Genes: SPAR85_RS07495

7. hydroxymethylpyrimidine kinase (ATP) (HMPK1), EC 2.7.1.49
   4-Amino-5-hydroxymethyl-2-methylpyrimidine + ATP → 4-Amino-2-methyl-5-phosphomethylpyrimidine + ADP + H+  (cytosol)
   Genes: SPAR85_RS07515

8. phosphomethylpyrimidine kinase (PMPK), EC 2.7.4.7
   4-Amino-2-methyl-5-phosphomethylpyrimidine + ATP → 2-Methyl-4-amino-5-hydroxymethylpyrimidine diphosphate + ADP  (cytosol)
   Genes: 760826.3.777_18.peg

9. hydroxyethylthiazole kinase (HETZK), EC 2.7.1.50
   4-Methyl-5-(2-hydroxyethyl)-thiazole + ATP → 4-Methyl-5-(2-phosphoethyl)-thiazole + ADP + H+  (cytosol)
   Genes: SPAR85_RS07470 or SPAR85_RS07505

Genes: SPAR85_RS07470, SPAR85_RS07505, SPAR85_RS07515, 760826.3.777_18.peg, 760826.3.940_15.peg, SPAR85_RS09340, SPAR85_RS13650, SPAR85_RS07495, SPAR85_RS07510, SPAR85_RS07475, 760826.3.769_5.peg, 760826.3.776_5.peg